HepG2model (SysBioChalmers/EnzymeConstrained_humanModels): Beta oxidation of unsaturated fatty acids (n-7) (mitochondrial)
Organism: Homo sapiens
25 reactions and 18 genes.

- (13Z)-eicosenoyl-CoA + FAD -> FADH2 + trans,cis-2,13-eicosadienoyl-CoA in the mitochondria. Medium-Chain Acyl Coenzyme A Dehydrogenase (EC 1.3.8.7, 1.3.8.8, 1.3.8.9, 1.3.99.-), encoded by ACADVL or ACADM or ACAD9.
- H2O + trans,cis-2,13-eicosadienoyl-CoA -> 3(S)-hydroxy-13-cis-eicosenoyl-CoA in the mitochondria. Enoyl Coenzyme A Hydratase (EC 4.2.1.17), encoded by HADHA or ECHS1.
- 3(S)-hydroxy-13-cis-eicosenoyl-CoA + NAD+ -> 3-oxo-13-cis-eicosenoyl-CoA + H+ + NADH in the mitochondria. 3-Hydroxyacyl Coenzyme A Dehydrogenase (EC 1.1.1.35, 1.1.1.211), encoded by HSD17B10 or HADHA or HADH.
- 3-oxo-13-cis-eicosenoyl-CoA + CoA -> acetyl-CoA + cis-vaccenoyl-CoA in the mitochondria. Acetyl Coenzyme A C-Acyltransferase (EC 2.3.1.16, 1.1.1.211), encoded by HADHA or HADHB or ACAA2.
- cis-vaccenoyl-CoA + FAD -> FADH2 + trans,cis-octadeca-2,11-dienoyl-CoA in the mitochondria. Medium-Chain Acyl Coenzyme A Dehydrogenase (EC 1.3.8.7, 1.3.8.8, 1.3.8.9, 1.3.99.-), encoded by ACADVL or ACADM or ACAD9.
- H2O + trans,cis-octadeca-2,11-dienoyl-CoA -> (S)-3-hydroxy-11-cis-octadecenoyl-CoA in the mitochondria. Enoyl Coenzyme A Hydratase (EC 4.2.1.17), encoded by HADHA or ECHS1.
- (S)-3-hydroxy-11-cis-octadecenoyl-CoA + NAD+ -> 3-oxo-11-cis-octadecenoyl-CoA + H+ + NADH in the mitochondria. 3-Hydroxyacyl Coenzyme A Dehydrogenase (EC 1.1.1.35, 1.1.1.211), encoded by HSD17B10 or HADHA or HADH.
- 3-oxo-11-cis-octadecenoyl-CoA + CoA -> acetyl-CoA + palmitoleoyl-CoA in the mitochondria. Acetyl Coenzyme A C-Acyltransferase (EC 2.3.1.16, 1.1.1.211), encoded by HADHA or HADHB or ACAA2.
- FAD + palmitoleoyl-CoA -> FADH2 + trans,cis-hexadeca-2,9-dienoyl-CoA in the mitochondria. HMR_3250 (EC 1.3.8.7, 1.3.8.8, 1.3.8.9, 1.3.99.-), encoded by ACADVL or ACADM or ACAD9.
- H2O + trans,cis-hexadeca-2,9-dienoyl-CoA -> (S)-3-hydroxypalmitoleoyl-CoA in the mitochondria. HMR_3252 (EC 4.2.1.17), encoded by HADHA or ECHS1.
- (S)-3-hydroxypalmitoleoyl-CoA + NAD+ -> 3-oxopalmitoleoyl-CoA + H+ + NADH in the mitochondria. HMR_3254 (EC 1.1.1.35, 1.1.1.211), encoded by HSD17B10 or HADHA or HADH.
- 3-oxopalmitoleoyl-CoA + CoA -> (7Z)-tetradecenoyl-CoA + acetyl-CoA in the mitochondria. HMR_3256 (EC 2.3.1.16, 1.1.1.211), encoded by HADHA or HADHB or ACAA2.
- (7Z)-tetradecenoyl-CoA + FAD -> FADH2 + trans,cis-myristo-2,7-dienoyl-CoA in the mitochondria. HMR_3258 (EC 1.3.8.7, 1.3.8.8, 1.3.8.9, 1.3.99.-), encoded by ACADVL or ACADM or ACAD9.
- H2O + trans,cis-myristo-2,7-dienoyl-CoA -> cis-(3S)-hydroxytetradec-7-enoyl-CoA in the mitochondria. HMR_3260 (EC 4.2.1.17), encoded by HADHA or ECHS1.
- cis-(3S)-hydroxytetradec-7-enoyl-CoA + NAD+ -> 3-oxomyrist-7-enoyl-CoA + H+ + NADH in the mitochondria. HMR_3262 (EC 1.1.1.35, 1.1.1.211), encoded by HSD17B10 or HADHA or HADH.
- 3-oxomyrist-7-enoyl-CoA + CoA -> (5Z)-dodecenoyl-CoA + acetyl-CoA in the mitochondria. HMR_3264 (EC 2.3.1.16, 1.1.1.211), encoded by HADHA or HADHB or ACAA2.
- (2E)-dodecenoyl-CoA <-> (5Z)-dodecenoyl-CoA in the mitochondria. HMR_3272 (EC 5.3.3.8, 5.3.3.-), encoded by ECH1 or ECI1 or ECI2.
- (13Z)-eicosenoyl-CoA + O2 -> H2O2 + trans,cis-2,13-eicosadienoyl-CoA in the peroxisome. HMR_3356 (EC 1.3.3.6), encoded by ACOX3 or ACOX1.
- H2O + trans,cis-2,13-eicosadienoyl-CoA -> 3(S)-hydroxy-13-cis-eicosenoyl-CoA in the peroxisome. HMR_3357 (EC 4.2.1.17), encoded by EHHADH.
- 3(S)-hydroxy-13-cis-eicosenoyl-CoA + NAD+ -> 3-oxo-13-cis-eicosenoyl-CoA + H+ + NADH in the peroxisome. HMR_3358 (EC 1.1.1.35, 1.1.1.211), encoded by EHHADH or HSD17B4.
- 3-oxo-13-cis-eicosenoyl-CoA + CoA -> acetyl-CoA + cis-vaccenoyl-CoA in the peroxisome. HMR_3359 (EC 2.3.1.16), encoded by ACAA1 or MYO5B.
- cis-vaccenoyl-CoA + O2 -> H2O2 + trans,cis-octadeca-2,11-dienoyl-CoA in the peroxisome. HMR_3360 (EC 1.3.3.6), encoded by ACOX3 or ACOX1.
- H2O + trans,cis-octadeca-2,11-dienoyl-CoA -> (S)-3-hydroxy-11-cis-octadecenoyl-CoA in the peroxisome. HMR_3361 (EC 4.2.1.17), encoded by EHHADH.
- (S)-3-hydroxy-11-cis-octadecenoyl-CoA + NAD+ -> 3-oxo-11-cis-octadecenoyl-CoA + H+ + NADH in the peroxisome. HMR_3362 (EC 1.1.1.35, 1.1.1.211), encoded by EHHADH or HSD17B4.
- 3-oxo-11-cis-octadecenoyl-CoA + CoA -> acetyl-CoA + palmitoleoyl-CoA in the peroxisome. HMR_3363 (EC 2.3.1.16), encoded by ACAA1 or MYO5B.

Genes: ACADVL, ACADM, ACAD9, HADHA, ECHS1, HSD17B10, HADH, HADHB, ACAA2, ECH1, ECI1, ECI2, ACOX3, ACOX1, EHHADH, HSD17B4, ACAA1, MYO5B